Fructose and mannose metabolism in Agathobacter rectalis M104/1
Subsystem of 657317.3 (emmamglass/Bacterial_Pathogens_GENRE_Database), a genome-scale metabolic model of Agathobacter rectalis M104/1. It holds 11 reactions and 23 genes.
The model file names no subsystems; reactions are grouped by the subsystem or pathway that their identifiers have in BiGG, VMH, KEGG or MetaCyc, so a group may be only a fragment of its pathway.
The model names genes by KEGG entries, such as ful:C4N20_04100. These are probably homologs, not this organism's own genes.

1. Mannose-1-Phosphate Guanylyltransferase, EC 2.7.7.13
   D-Mannose1-phosphate + GTP → PPi + GDP-mannose  (cytosol)
   Genes: ful:C4N20_04100

2. Protein-N(pai)-phosphohistidine:sugar N(pai)-phosphotransferase, EC 2.7.1.69
   beta-D-Mannose + Protein N-pros-phosphohistidine ⇌ D-mannose-6-phosphate + Protein histidine  (cytosol)
   Genes: stm:STM0575 or lzh:D1B17_12095 or cpas:Clopa_3925 or bcl:ABC4073 or eav:EH197_13630

3. D-Mannose 6-phosphate 1,6-phosphomutase, EC 5.4.2.8
   D-Mannose1-phosphate ⇌ D-mannose-6-phosphate  (cytosol)
   Genes: bbag:E1O_12680

4. Protein-N(pai)-phosphohistidine:sugar N(pai)-phosphotransferase, EC 2.7.1.69
   D-Fructose + Protein N-pros-phosphohistidine ⇌ D-fructose-1-phosphate + Protein histidine  (cytosol)
   Genes: era:ERE_01770 or hoh:Hoch_6047 or tto:Thethe_01704

5. D-Fructose 1-phosphate D-glyceraldehyde-3-phosphate-lyase, EC 4.1.2.13
   D-fructose-1-phosphate ⇌ D-Glyceraldehyde + Glycerone-phosphate  (cytosol)
   Genes: htl:HPTL_0834 or ert:EUR_03210

6. Fructose-1-Phosphate Kinase, EC 2.7.1.56
   ATP + D-fructose-1-phosphate ⇌ ADP + H+ + D-fructose-1,6-bisphosphate  (cytosol)
   Genes: era:ERE_01760

7. Protein-N(pai)-phosphohistidine:sugar N(pai)-phosphotransferase, EC 2.7.1.69
   D-Mannitol + Protein N-pros-phosphohistidine ⇌ 1-O-phosphonato-D-mannitol + Protein histidine  (cytosol)
   Genes: dat:HRM2_08670

8. D-Glucitol:NAD+ 2-oxidoreductase, EC 1.1.1.124, 1.1.1.138, 1.1.1.14
   NAD + Sorbitol ⇌ NADH + H+ + D-Fructose  (cytosol)
   Genes: ert:EUR_10430

9. ATP:D-fructose 6-phosphotransferase, EC 2.7.1.1, 2.7.1.4
   ATP + D-Fructose ⇌ ADP + H+ + 6-O-phosphonato-beta-D-fructofuranose  (cytosol)
   Genes: era:ERE_04660 or era:ERE_17280 or era:ERE_03900

10. Diphosphate:Beta-D-Fructose-6-Phosphate 1-Phosphotransferase, EC 2.7.1.90
   6-O-phosphonato-beta-D-fructofuranose + PPi ⇌ 1,6-di-O-phosphonato-beta-D-fructofuranose + Phosphate + H+  (cytosol)
   Genes: era:ERE_06040 or era:ERE_05110

11. D-Allose-6-Phosphate Aldose-Ketose-Isomerase, EC 5.3.1.-
   D-Allose 6-phosphate ⇌ Allulose 6-phosphate  (cytosol)
   Genes: pcay:FRD00_24375 or acac:EYQ97_15130 or ere:EUBREC_1432

Genes: era:ERE_01770, hoh:Hoch_6047, tto:Thethe_01704, era:ERE_06040, era:ERE_05110, ful:C4N20_04100, stm:STM0575, lzh:D1B17_12095, cpas:Clopa_3925, bcl:ABC4073, eav:EH197_13630, ert:EUR_10430, bbag:E1O_12680, pcay:FRD00_24375, acac:EYQ97_15130, ere:EUBREC_1432, era:ERE_04660, era:ERE_17280, era:ERE_03900, htl:HPTL_0834, ert:EUR_03210, dat:HRM2_08670, era:ERE_01760